AGORA2 Escherichia coli KTE146: Ubiquinone and other terpenoid-quinone biosynthesis
Organism: Escherichia coli KTE146
28 reactions and 17 genes.

1. oxidoreductase, EC 1.14.13.-
   2-Octaprenyl-3-methyl-6-methoxy-1,4-benzoquinone + NADPH + O2 -> H2O + NADP+ + 2-Octaprenyl-3-methyl-5-hydroxy-6-methoxy-1,4-benzoquinone  (cytosol)
   Genes: 1182725.3.1238_16.peg

2. 3-demethylubiquinone-9 3-o-methyltransferase, EC 2.1.1.64
   S-Adenosyl-L-methionine + 2-Octaprenyl-3-methyl-5-hydroxy-6-methoxy-1,4-benzoquinone <-> S-Adenosyl-L-homocysteine + Ubiquinone-8  (cytosol)
   Genes: 1182725.3.2935_11.peg or 1182725.3.2935_11.peg

3. S-adenosylmethione,2-demthylmenaquinone methyltransferase (menaquinone 7)
   S-Adenosyl-L-homocysteine + Menaquinol 7 + NADP+ -> 2-Demethylmenaquinone 7 + S-Adenosyl-L-methionine + NADPH  (cytosol)

4. 1,4-dihydroxy-2-naphthoate polyprenyltransferase, EC 2.5.1.74
   2-Demethylmenaquinone 7 + CO2 + NADH + Diphosphate -> 1,4-Dihydroxy-2-naphthoate + all-trans-Heptaprenyl diphosphate + NAD+  (cytosol)

5. 1,4-dihydroxy-2-naphthoate octaprenyltransferase
   1,4-Dihydroxy-2-naphthoate + all-trans-Octaprenyl diphosphate -> 2-Demethylmenaquinone 8 + CO2 + H+ + Diphosphate  (cytosol)
   Genes: 1182725.3.5054.peg

6. S-adenosylmethione:2-demthylmenaquinone methyltransferase (menaquinone 8)
   2-Demethylmenaquinone 8 + S-Adenosyl-L-methionine <-> S-Adenosyl-L-homocysteine + H+ + Menaquinone 8  (cytosol)
   Genes: 1182725.3.4956.peg

7. 1,4-dihydroxy-2-naphthoate octaprenyltransferase, EC 2.5.1.74
   1,4-Dihydroxy-2-naphthoate + H+ + all-trans-Octaprenyl diphosphate -> 2-Demethylmenaquinol 8 + CO2 + Diphosphate  (cytosol)

8. S-adenosylmethione:2-demthylmenaquinole methyltransferase (menaquinone 8), EC 2.1.1.163
   2-Demethylmenaquinol 8 + S-Adenosyl-L-methionine -> S-Adenosyl-L-homocysteine + H+ + Menaquinol 8  (cytosol)

9. 3-Dimethylubiquinonol 3-methyltransferase, EC 2.1.1.64
   2-Octaprenyl-3-methyl-5-hydroxy-6-methoxy-1,4-benzoquinol + S-Adenosyl-L-methionine -> S-Adenosyl-L-homocysteine + H+ + Ubiquinol-8  (cytosol)

10. 2-octaprenyl-6-hydroxyphenol methylase, EC 2.1.1.222, 2.1.1.64
   2-Octaprenyl-6-hydroxyphenol + S-Adenosyl-L-methionine -> 2-Octaprenyl-6-methoxyphenol + S-Adenosyl-L-homocysteine + H+  (cytosol)
   Genes: 1182725.3.2935_11.peg or 1182725.3.2935_11.peg

11. 2-octaprenyl-6-methoxyphenol hydroxylase, EC 1.14.13.-
   2-Octaprenyl-6-methoxyphenol + O2 -> 2-Octaprenyl-6-methoxy-1,4-benzoquinone + H2O  (cytosol)
   Genes: 1182725.3.3715.peg

12. 2-octaprenyl-6-methoxyphenol hydroxylase (anaerobic), EC 1.14.13.-
   2-Octaprenyl-6-methoxyphenol + 2 ATP + 3 H2O + NAD+ -> 2-Octaprenyl-6-methoxy-1,4-benzoquinol + 2 ADP + 3 H+ + NADH + 2 phosphate  (cytosol)

13. 2-Octaprenyl-6-methoxy-benzoquinol methylase, EC 2.1.1.201
   2-Octaprenyl-6-methoxy-1,4-benzoquinol + S-Adenosyl-L-methionine -> 2-Octaprenyl-3-methyl-6-methoxy- 1,4-benzoquinol + S-Adenosyl-L-homocysteine + H+  (cytosol)

14. 2-Octaprenyl-3-methyl-6-methoxy-1,4-benzoquinol hydroxylase (anaerobic), EC 1.14.13.-
   2-Octaprenyl-3-methyl-6-methoxy- 1,4-benzoquinol + 2 ATP + 3 H2O + NAD+ -> 2-Octaprenyl-3-methyl-5-hydroxy-6-methoxy-1,4-benzoquinol + 2 ADP + 3 H+ + NADH + 2 phosphate  (cytosol)

15. Chorismate pyruvate lyase, EC 4.1.3.40
   chorismate -> 4-hydroxybenzoate + Pyruvate  (cytosol)
   Genes: 1182725.3.67_1.peg

16. Hydroxybenzoate octaprenyltransferase, EC 2.5.1.39
   4-hydroxybenzoate + all-trans-Octaprenyl diphosphate -> 3-Octaprenyl-4-hydroxybenzoate + Diphosphate  (cytosol)
   Genes: 1182725.3.68_4.peg

17. Octaprenyl-hydroxybenzoate decarboxylase, EC 4.1.1.-
   3-Octaprenyl-4-hydroxybenzoate + H+ -> 2-Octaprenylphenol + CO2  (cytosol)
   Genes: 1182725.3.4964_6.peg

18. R04987, EC 1.14.13.-
   2-Octaprenylphenol + H+ + NADPH + O2 -> 2-Octaprenyl-6-hydroxyphenol + H2O + NADP+  (cytosol)
   Genes: 1182725.3.3714.peg

19. 2-Octaprenylphenol hydroxylase (anaerobic)
   2-Octaprenylphenol + 2 ATP + 3 H2O + NAD+ -> 2-Octaprenyl-6-hydroxyphenol + 2 ADP + 3 H+ + NADH + 2 phosphate  (cytosol)

20. 2 succinyl 6 hydroxy 2 4 cyclohexadiene 1 carboxylate synthase, EC 4.2.99.20, 2.2.1.9
   2-Oxoglutarate + H+ + Isochorismate <-> 2-Succinyl-6-hydroxy-2,4-cyclohexadiene-1-carboxylate + CO2 + Pyruvate  (cytosol)

21. O-succinylbenzoate-CoA synthase, EC 4.2.1.-
   2-Succinyl-6-hydroxy-2,4-cyclohexadiene-1-carboxylate -> H2O + o-Succinylbenzoate  (cytosol)
   Genes: 1182725.3.2972.peg

22. o-succinylbenzoate-CoA ligase, EC 6.2.1.26
   ATP + CoA + o-Succinylbenzoate -> AMP + Diphosphate + O-Succinylbenzoyl-CoA  (cytosol)
   Genes: 1182725.3.2971.peg

23. 1,4-dihydroxy-2-naphthoyl-CoA synthase
   H+ + O-Succinylbenzoyl-CoA -> 1,4-Dihydroxy-2-naphthoyl-CoA + H2O  (cytosol)
   Genes: A311_RS09930

24. 1,4-dihydroxy-2-naphthoyl-CoA hydrolase
   1,4-Dihydroxy-2-naphthoyl-CoA + H2O -> CoA + 1,4-Dihydroxy-2-naphthoate + H+  (cytosol)
   Genes: 1182725.3.2368.peg

25. naphthoate synthase, EC 4.1.3.36
   O-Succinylbenzoyl-CoA -> CoA + 1,4-Dihydroxy-2-naphthoate  (cytosol)
   Genes: 1182725.3.2973.peg

26. isochorismate synthase, EC 5.4.99.6
   chorismate <-> Isochorismate  (cytosol)
   Genes: 1182725.3.2976.peg

27. 2-succinyl-5-enolpyruvyl-6-hydroxy-3-cyclohexene-1-carboxylic-acid synthase, EC 2.2.1.9
   2-Oxoglutarate + H+ + Isochorismate -> 2-Succinyl-5-enolpyruvyl-6-hydroxy-3-cyclohexene-1-carboxylate + CO2  (cytosol)
   Genes: 1182725.3.2975.peg

28. 2-succinyl-6-hydroxy-2,4-cyclohexadiene-1-carboxylate synthase, EC 4.2.99.20
   2-Succinyl-5-enolpyruvyl-6-hydroxy-3-cyclohexene-1-carboxylate -> 2-Succinyl-6-hydroxy-2,4-cyclohexadiene-1-carboxylate + Pyruvate  (cytosol)
   Genes: 1182725.3.2974.peg